A KEGG organism pathway
Organism: Streptococcus suis D9 (serotype 7) (Prokaryotes > Bacteria > Bacilli > Streptococcus)
Projected from a reference pathway through KEGG orthologs, so not all of it need apply to this organism.

Genes:
* SSUD9_r09: 16S ribosomal RNA [K01977]
* SSUD9_r10: 16S ribosomal RNA [K01977]
* SSUD9_r11: 16S ribosomal RNA [K01977]
* SSUD9_r12: 16S ribosomal RNA [K01977]
* SSUD9_r05: 23S ribosomal RNA [K01980]
* SSUD9_r06: 23S ribosomal RNA [K01980]
* SSUD9_r07: 23S ribosomal RNA [K01980]
* SSUD9_r08: 23S ribosomal RNA [K01980]
* SSUD9_r01: 5S ribosomal RNA [K01985]
* SSUD9_r02: 5S ribosomal RNA [K01985]
* SSUD9_r03: 5S ribosomal RNA [K01985]
* SSUD9_r04: 5S ribosomal RNA [K01985]
* rpsA (SSUD9_0923): putative 30S ribosomal protein S1 [K02945]
* rpsB (SSUD9_2000): 30S ribosomal protein S2 [K02967]
* rpsC (SSUD9_0083): 30S ribosomal protein S3 [K02982]
* rpsD (SSUD9_2154): 30S ribosomal protein S4 [K02986]
* rpsE (SSUD9_0095): 30S ribosomal protein S5 [K02988]
* rpsF (SSUD9_1838): 30S ribosomal protein S6 [K02990]
* SSUD9_0157: 30S ribosomal protein S7 [K02992]
* rpsH (SSUD9_0091): 30S ribosomal protein S8 [K02994]
* rpsI (SSUD9_1933): 30S ribosomal protein S9 [K02996]
* SSUD9_0076: ribosomal protein S10 [K02946]
* SSUD9_0102: 30S ribosomal protein S11 [K02948]
* rpsL (SSUD9_0156): 30S ribosomal protein S12 [K02950]
* rpsM (SSUD9_0101): 30S ribosomal protein S13 [K02952]
* rpsN (SSUD9_0090): 30S ribosomal protein S14 [K02954]
* rpsN (SSUD9_1526): 30S ribosomal protein S14 [K02954]
* SSUD9_1950: ribosomal protein S15 [K02956]
* SSUD9_0945: 30S ribosomal protein S16 [K02959]
* rpsQ (SSUD9_0086): 30S ribosomal protein S17 [K02961]
* rpsR (SSUD9_1836): 30S ribosomal protein S18 [K02963]
* rpsS (SSUD9_0081): 30S ribosomal protein S19 [K02965]
* rpsT (SSUD9_1264): 30S ribosomal protein S20 [K02968]
* SSUD9_1448: 30S ribosomal protein S21 [K02970]
* rplA (SSUD9_0661): 50S ribosomal protein L1 [K02863]
* rplB (SSUD9_0080): 50S ribosomal protein L2 [K02886]
* rplC (SSUD9_0077): 50S ribosomal protein L3 [K02906]
* rplD (SSUD9_0078): 50S ribosomal protein L4 [K02926]
* rplE (SSUD9_0089): 50S ribosomal protein L5 [K02931]
* rplF (SSUD9_0093): 50S ribosomal protein L6 [K02933]
* rplI (SSUD9_2157): 50S ribosomal protein L9 [K02939]
* SSUD9_1088: ribosomal protein L10 [K02864]
* rplK (SSUD9_0660): 50S ribosomal protein L11 [K02867]
* rplL (SSUD9_1087): 50S ribosomal protein L7/L12 [K02935]
* rplM (SSUD9_1934): 50S ribosomal protein L13 [K02871]
* rplN (SSUD9_0087): 50S ribosomal protein L14 [K02874]
* SSUD9_0097: ribosomal protein L15 [K02876]
* rplP (SSUD9_0084): 50S ribosomal protein L16 [K02878]
* rplQ (SSUD9_0104): 50S ribosomal protein L17 [K02879]
* rplR (SSUD9_0094): 50S ribosomal protein L18 [K02881]
* rplS (SSUD9_0389): 50S ribosomal protein L19 [K02884]
* rplT (SSUD9_0721): 50S ribosomal protein L20 [K02887]
* rplU (SSUD9_0930): 50S ribosomal protein L21 [K02888]
* rplV (SSUD9_0082): 50S ribosomal protein L22 [K02890]
* rplW (SSUD9_0079): 50S ribosomal protein L23 [K02892]
* rplX (SSUD9_0088): 50S ribosomal protein L24 [K02895]
* rpmA (SSUD9_0931): 50S ribosomal protein L27 [K02899]
* rpmB (SSUD9_0367): 50S ribosomal protein L28 [K02902]
* SSUD9_0085: 50S ribosomal protein L29 [K02904]
* rpmD (SSUD9_0096): 50S ribosomal protein L30 [K02907]
* SSUD9_1522: Ribosomal protein L31 [K02909]
* rpmF (SSUD9_0301): 50S ribosomal protein L32 [K02911]
* SSUD9_0300: 50S ribosomal protein L33 [K02913]
* rpmG (SSUD9_2006): 50S ribosomal protein L33 [K02913]
* SSUD9_2038: hypothetical protein [K02914]
* rpmI (SSUD9_0720): 50S ribosomal protein L35 [K02916]

The pathway described above: Ribosome - Streptococcus suis D9 (serotype 7)
KEGG pathway ssq03010
Class: Genetic Information Processing > Translation
